Lactobacillus acidipiscis KCTC 13900 (Tjmoutinho/Lactobacillus): Terpenoid backbone biosynthesis
Organism: Ligilactobacillus acidipiscis KCTC 13900
9 reactions and 10 genes.
The model file names no subsystems; reactions are grouped by the subsystem or pathway that their identifiers have in BiGG, VMH, KEGG or MetaCyc, so a group may be only a fragment of its pathway.

1. ATP:(R)-mevalonate 5-phosphotransferase (rxn01607_c), EC 2.7.1.36
   ATP + Mevalonic acid <=> ADP + H+ + 5-phosphomevalonate  (cytosol)
   Genes: 1046599_._3_._peg_._88 or 1046599_._3_._peg_._1976

2. ATP:(R)-5-phosphomevalonate phosphotransferase (rxn02322_c), EC 2.7.4.2
   ATP + H+ + 5-phosphomevalonate <=> ADP + 5-diphosphomevalonate  (cytosol)
   Genes: 1046599_._3_._peg_._91

3. ATP:(R)-5-diphosphomevalonate carboxy-lyase (adding ATP; isopentenyl-diphosphate-forming) (rxn00829_c), EC 4.1.1.33
   ATP + 5-diphosphomevalonate => ADP + Phosphate + CO2 + Isopentenyldiphosphate  (cytosol)
   Genes: 1046599_._3_._peg_._89 or 1046599_._3_._peg_._90

4. Isopentenyl-diphosphate delta3-delta2-isomerase (rxn00830_c), EC 5.3.3.2
   Isopentenyldiphosphate <=> DMAPP  (cytosol)
   Genes: 1046599_._3_._peg_._365 or 1046599_._3_._peg_._92

5. Dimethylallyl-diphosphate:isopentenyl-diphosphate (rxn01213_c), EC 2.5.1.1
   Isopentenyldiphosphate + DMAPP => PPi + H+ + Geranyldiphosphate  (cytosol)
   Genes: 1046599_._3_._peg_._115

6. Geranyl-diphosphate:isopentenyl-diphosphate geranyltrans-transferase (rxn01466_c), EC 2.5.1.10
   Isopentenyldiphosphate + Geranyldiphosphate => PPi + H+ + Farnesyldiphosphate  (cytosol)
   Genes: 1046599_._3_._peg_._115 or 1046599_._3_._peg_._115

7. Undecaprenyl diphosphate synthase (rxn09345_c), EC 2.5.1.31
   8 Isopentenyldiphosphate + Farnesyldiphosphate <=> 8 PPi + 8 H+ + Bactoprenyl diphosphate  (cytosol)
   Genes: 1046599_._3_._peg_._837

8. (2E,6E)-farnesyl-diphosphate:isopentenyl-diphosphate farnesyltranstransferase (adding 3 isopentenyl units) (rxn13477_c), EC 2.5.1.83
   3 Isopentenyldiphosphate + Farnesyldiphosphate => 3 PPi + 3 H+ + all-trans-Hexaprenyl diphosphate  (cytosol)

9. (R)-Mevalonate:NAD+ oxidoreductase (CoA-acetylating) (rxn01500_c), EC 1.1.1.88
   2 NAD + CoA + Mevalonic acid <=> 2 NADH + 2 H+ + HMG-CoA  (cytosol)
   Genes: 1046599_._3_._peg_._2020

Genes: 1046599_._3_._peg_._365, 1046599_._3_._peg_._92, 1046599_._3_._peg_._89, 1046599_._3_._peg_._90, 1046599_._3_._peg_._88, 1046599_._3_._peg_._1976, 1046599_._3_._peg_._2020, 1046599_._3_._peg_._115, 1046599_._3_._peg_._91, 1046599_._3_._peg_._837